Pathway: Purine metabolism - Bacillus thuringiensis BMB171
KEGG pathway btb00230
Organism: Bacillus thuringiensis BMB171 (Prokaryotes > Bacteria > Bacilli > Bacillus)
Projected from a reference pathway through KEGG orthologs, so not all of it need apply to this organism.
Class: Metabolism > Nucleotide metabolism

De novo purine biosynthesis, PRPP + glutamine => IMP (module M00048, complete in this genome):
(1) 5-Phospho-alpha-D-ribose 1-diphosphate + L-Glutamine => 5-Phosphoribosylamine. 5-Phosphoribosylamine + Diphosphate + L-Glutamate <=> L-Glutamine + 5-Phospho-alpha-D-ribose 1-diphosphate + H2O (R01072, EC 2.4.2.14). Catalysed by amidophosphoribosyltransferase: purF (BMB171_C0273).
(2) 5-Phosphoribosylamine => 5'-Phosphoribosylglycinamide. ATP + 5-Phosphoribosylamine + Glycine <=> ADP + Orthophosphate + 5'-Phosphoribosylglycinamide (R04144, EC 6.3.4.13). Catalysed by phosphoribosylamine---glycine ligase: purD (BMB171_C0277).
(3) 5'-Phosphoribosylglycinamide => 5'-Phosphoribosyl-N-formylglycinamide. 10-Formyltetrahydrofolate + 5'-Phosphoribosylglycinamide <=> Tetrahydrofolate + 5'-Phosphoribosyl-N-formylglycinamide (R04325, EC 2.1.2.2). Catalysed by phosphoribosylglycinamide formyltransferase 1: purN (BMB171_C0275).
(4) 5'-Phosphoribosyl-N-formylglycinamide => 2-(Formamido)-N1-(5'-phosphoribosyl)acetamidine. ATP + 5'-Phosphoribosyl-N-formylglycinamide + L-Glutamine + H2O <=> ADP + Orthophosphate + 2-(Formamido)-N1-(5'-phosphoribosyl)acetamidine + L-Glutamate (R04463, EC 6.3.5.3). Catalysed by phosphoribosylformylglycinamidine synthase subunit PurS: BMB171_C0270; phosphoribosylformylglycinamidine synthase subunit PurQ / glutaminase: purQ (BMB171_C0271); phosphoribosylformylglycinamidine synthase subunit PurL: purL (BMB171_C0272).
(5) 2-(Formamido)-N1-(5'-phosphoribosyl)acetamidine => Aminoimidazole ribotide. ATP + 2-(Formamido)-N1-(5'-phosphoribosyl)acetamidine <=> ADP + Orthophosphate + Aminoimidazole ribotide (R04208, EC 6.3.3.1). Catalysed by phosphoribosylformylglycinamidine cyclo-ligase: purM (BMB171_C0274).
(6) Aminoimidazole ribotide => 5-Carboxyamino-1-(5-phospho-D-ribosyl)imidazole. ATP + Aminoimidazole ribotide + HCO3- <=> ADP + Orthophosphate + 5-Carboxyamino-1-(5-phospho-D-ribosyl)imidazole (R07404, EC 6.3.4.18). Catalysed by 5-(carboxyamino)imidazole ribonucleotide synthase: purK (BMB171_C0267).
(7) 5-Carboxyamino-1-(5-phospho-D-ribosyl)imidazole <=> 1-(5-Phospho-D-ribosyl)-5-amino-4-imidazolecarboxylate (R07405, EC 5.4.99.18). Catalysed by 5-(carboxyamino)imidazole ribonucleotide mutase: purE (BMB171_C0266).
(8) 1-(5-Phospho-D-ribosyl)-5-amino-4-imidazolecarboxylate <=> 1-(5'-Phosphoribosyl)-5-amino-4-(N-succinocarboxamide)-imidazole. ATP + 1-(5-Phospho-D-ribosyl)-5-amino-4-imidazolecarboxylate + L-Aspartate <=> ADP + Orthophosphate + 1-(5'-Phosphoribosyl)-5-amino-4-(N-succinocarboxamide)-imidazole (R04591, EC 6.3.2.6). Catalysed by phosphoribosylaminoimidazole-succinocarboxamide synthase: purC (BMB171_C0269).
(9) 1-(5'-Phosphoribosyl)-5-amino-4-(N-succinocarboxamide)-imidazole <=> 1-(5'-Phosphoribosyl)-5-amino-4-imidazolecarboxamide. 1-(5'-Phosphoribosyl)-5-amino-4-(N-succinocarboxamide)-imidazole <=> Fumarate + 1-(5'-Phosphoribosyl)-5-amino-4-imidazolecarboxamide (R04559, EC 4.3.2.2). Catalysed by adenylosuccinate lyase: purB_2 (BMB171_C0268).
(10) 1-(5'-Phosphoribosyl)-5-amino-4-imidazolecarboxamide => 1-(5'-Phosphoribosyl)-5-formamido-4-imidazolecarboxamide. 10-Formyltetrahydrofolate + 1-(5'-Phosphoribosyl)-5-amino-4-imidazolecarboxamide <=> Tetrahydrofolate + 1-(5'-Phosphoribosyl)-5-formamido-4-imidazolecarboxamide (R04560, EC 2.1.2.3). Catalysed by phosphoribosylaminoimidazolecarboxamide formyltransferase / IMP cyclohydrolase: purH (BMB171_C0276).
(11) 1-(5'-Phosphoribosyl)-5-formamido-4-imidazolecarboxamide <=> IMP. IMP + H2O <=> 1-(5'-Phosphoribosyl)-5-formamido-4-imidazolecarboxamide (R01127, EC 3.5.4.10). Catalysed by phosphoribosylaminoimidazolecarboxamide formyltransferase / IMP cyclohydrolase: purH.

Guanine ribonucleotide biosynthesis, IMP => GDP,GTP (module M00050, complete in this genome):
(1) IMP => Xanthosine 5'-phosphate. IMP + NAD+ + H2O <=> Xanthosine 5'-phosphate + NADH + H+ (R01130, EC 1.1.1.205). Catalysed by IMP dehydrogenase: guaB (BMB171_C0008).
(2) Xanthosine 5'-phosphate => GMP. ATP + Xanthosine 5'-phosphate + Ammonia <=> AMP + Diphosphate + GMP (R01230, EC 6.3.5.2). Catalysed by GMP synthase (glutamine-hydrolysing): guaA (BMB171_C0243). Alternatively: ATP + Xanthosine 5'-phosphate + L-Glutamine + H2O <=> AMP + Diphosphate + GMP + L-Glutamate (R01231, EC 6.3.5.2). Catalysed by GMP synthase (glutamine-hydrolysing): guaA.
(3) GMP <=> GDP. ATP + GMP <=> ADP + GDP (R00332, EC 2.7.4.8). Catalysed by guanylate kinase: gmk (BMB171_C3536).
(4) GDP <=> GTP. ATP + GDP <=> ADP + GTP (R00330, EC 2.7.4.6). Catalysed by nucleoside-diphosphate kinase: ndk (BMB171_C1348).

Adenine ribonucleotide biosynthesis, IMP => ADP,ATP (module M00049, complete in this genome):
(1) IMP => N6-(1,2-Dicarboxyethyl)-AMP. GTP + IMP + L-Aspartate <=> GDP + Orthophosphate + N6-(1,2-Dicarboxyethyl)-AMP (R01135, EC 6.3.4.4). Catalysed by adenylosuccinate synthase: purA (BMB171_C5067).
(2) N6-(1,2-Dicarboxyethyl)-AMP => AMP. N6-(1,2-Dicarboxyethyl)-AMP <=> Fumarate + AMP (R01083, EC 4.3.2.2). Catalysed by adenylosuccinate lyase: purB_2.
(3) AMP <=> ADP. ATP + AMP <=> 2 ADP (R00127, EC 2.7.4.3). Catalysed by adenylate kinase: adk (BMB171_C0126).
(4) ADP <=> ATP. ATP + NDP <=> ADP + Nucleoside triphosphate (R00331, EC 2.7.4.6). Catalysed by nucleoside-diphosphate kinase: ndk.

Deoxyribonucleotide biosynthesis, ADP/GDP/CDP/UDP => dATP/dGTP/dCTP/dUTP (module M00053, complete in this genome):
(1) ADP => dADP. dADP + Thioredoxin disulfide + H2O <=> Thioredoxin + ADP (R02017, EC 1.17.4.1). Catalysed by ribonucleoside-diphosphate reductase alpha chain: BMB171_C1196; ribonucleoside-diphosphate reductase beta chain: nrdF (BMB171_C1197).
(2) dADP <=> dATP. ATP + dADP <=> ADP + dATP (R01137, EC 2.7.4.6). Catalysed by nucleoside-diphosphate kinase: ndk.
(3) New starting compound: GDP => dGDP. dGDP + Thioredoxin disulfide + H2O <=> GDP + Thioredoxin (R02019, EC 1.17.4.1). Catalysed by ribonucleoside-diphosphate reductase alpha chain: BMB171_C1196; ribonucleoside-diphosphate reductase beta chain: nrdF.
(4) dGDP <=> dGTP. ATP + dGDP <=> ADP + dGTP (R01857, EC 2.7.4.6). Catalysed by nucleoside-diphosphate kinase: ndk.
(5) New starting compound: CDP => dCDP. dCDP + Thioredoxin disulfide + H2O <=> Thioredoxin + CDP (R02024, EC 1.17.4.1). Catalysed by ribonucleoside-diphosphate reductase alpha chain: BMB171_C1196; ribonucleoside-diphosphate reductase beta chain: nrdF.
(6) dCDP => dCTP. ATP + dCDP <=> ADP + dCTP (R02326, EC 2.7.4.6). Catalysed by nucleoside-diphosphate kinase: ndk.
(7) New starting compound: UDP => dUDP. dUDP + Thioredoxin disulfide + H2O <=> Thioredoxin + UDP (R02018, EC 1.17.4.1). Catalysed by ribonucleoside-diphosphate reductase alpha chain: BMB171_C1196; ribonucleoside-diphosphate reductase beta chain: nrdF.
(8) dUDP => dUTP. ATP + dUDP <=> ADP + dUTP (R02331, EC 2.7.4.6). Catalysed by nucleoside-diphosphate kinase: ndk.

Adenine ribonucleotide degradation, AMP => Urate (module M00958, partly present):
(1) AMP => IMP. Reaction R00181. No gene is listed for this step.
(2) IMP => Inosine. IMP + H2O <=> Inosine + Orthophosphate (R01126, EC 3.1.3.5). Catalysed by 5'-nucleotidase: BMB171_C3767; 5'-nucleotidase / UDP-sugar diphosphatase: BMB171_C2836.
(3) From the substrate of step 1: AMP => Adenosine. AMP + H2O <=> Adenosine + Orthophosphate (R00183, EC 3.1.3.5). Catalysed by 5'-nucleotidase: BMB171_C3767; 5'-nucleotidase / UDP-sugar diphosphatase: BMB171_C2836.
(4) Adenosine => Inosine. Adenosine + H2O <=> Inosine + Ammonia (R01560, EC 3.5.4.4). Catalysed by purine-nucleoside/S-methyl-5'-thioadenosine phosphorylase / adenosine deaminase: BMB171_C3565.
(5) Inosine <=> Hypoxanthine. Inosine + Orthophosphate <=> Hypoxanthine + alpha-D-Ribose 1-phosphate (R01863, EC 2.4.2.1). Catalysed by purine-nucleoside phosphorylase: BMB171_C3751; purine-nucleoside phosphorylase: deoD (BMB171_C1297); purine-nucleoside/S-methyl-5'-thioadenosine phosphorylase / adenosine deaminase: BMB171_C3565.
(6) Hypoxanthine => Xanthine. Reaction R01768 or R01769. No gene is listed for this step.
(7) Xanthine => Urate. Reaction R02103 or R02107. No gene is listed for this step.

Guanine ribonucleotide degradation, GMP => Urate (module M00959, partly present):
(1) GMP => Guanosine. GMP + H2O <=> Guanosine + Orthophosphate (R01227, EC 3.1.3.5). Catalysed by 5'-nucleotidase: BMB171_C3767; 5'-nucleotidase / UDP-sugar diphosphatase: BMB171_C2836.
(2) Guanosine <=> Guanine. Guanosine + Orthophosphate <=> Guanine + alpha-D-Ribose 1-phosphate (R02147, EC 2.4.2.1). Catalysed by purine-nucleoside phosphorylase: BMB171_C3751; purine-nucleoside phosphorylase: deoD; purine-nucleoside/S-methyl-5'-thioadenosine phosphorylase / adenosine deaminase: BMB171_C3565.
(3) Guanine => Xanthine. Reaction R01676. No gene is listed for this step.
(4) Xanthine => Urate. Reaction R02103 or R02107. No gene is listed for this step.

Further reactions:
- D-Ribose 5-phosphate => 5-Phospho-alpha-D-ribose 1-diphosphate. ATP + D-Ribose 5-phosphate <=> AMP + 5-Phospho-alpha-D-ribose 1-diphosphate (R01049, EC 2.7.6.1). Catalysed by ribose-phosphate pyrophosphokinase: BMB171_C0045.
- 1-(5'-Phosphoribosyl)-5-amino-4-imidazolecarboxamide <=> 5-Amino-4-imidazolecarboxyamide. 1-(5'-Phosphoribosyl)-5-amino-4-imidazolecarboxamide + Diphosphate <=> 5-Amino-4-imidazolecarboxyamide + 5-Phospho-alpha-D-ribose 1-diphosphate (R04378, EC 2.4.2.7). Catalysed by adenine phosphoribosyltransferase: apt1 (BMB171_C4071).
- Adenine => Hypoxanthine. Adenine + H2O <=> Hypoxanthine + Ammonia (R01244, EC 3.5.4.2). Catalysed by adenine deaminase: BMB171_C2707.
- Hypoxanthine => IMP. IMP + Diphosphate <=> Hypoxanthine + 5-Phospho-alpha-D-ribose 1-diphosphate (R01132, EC 2.4.2.8). Catalysed by hypoxanthine phosphoribosyltransferase: hpt_2 (BMB171_C0059), hpt_1 (BMB171_C4451).
- Adenine <=> Deoxyadenosine. Deoxyadenosine + Orthophosphate <=> Adenine + 2-Deoxy-D-ribose 1-phosphate (R02557, EC 2.4.2.1). Catalysed by purine-nucleoside phosphorylase: BMB171_C3751; purine-nucleoside phosphorylase: deoD.
- Deoxyadenosine => dAMP. ATP + Deoxyadenosine <=> ADP + dAMP (R02089, EC 2.7.1.76). Catalysed by deoxyadenosine/deoxycytidine kinase: BMB171_C0014.
- dAMP <=> dADP. ATP + dAMP <=> ADP + dADP (R01547, EC 2.7.4.3). Catalysed by adenylate kinase: adk.
- dAMP <=> Deoxyadenosine. dAMP + H2O <=> Deoxyadenosine + Orthophosphate (R02088, EC 3.1.3.5). Catalysed by 5'-nucleotidase: BMB171_C3767; 5'-nucleotidase / UDP-sugar diphosphatase: BMB171_C2836.
- Deoxyinosine <=> Hypoxanthine. Deoxyinosine + Orthophosphate <=> Hypoxanthine + 2-Deoxy-D-ribose 1-phosphate (R02748, EC 2.4.2.1). Catalysed by purine-nucleoside phosphorylase: BMB171_C3751; purine-nucleoside phosphorylase: deoD.
- AMP <=> Adenine. AMP + Diphosphate <=> Adenine + 5-Phospho-alpha-D-ribose 1-diphosphate (R00190, EC 2.4.2.7). Catalysed by adenine phosphoribosyltransferase: apt1.
- Inosine => Hypoxanthine. Inosine + H2O <=> Hypoxanthine + D-Ribose (R01770, EC 3.2.2.1). Catalysed by purine nucleosidase: BMB171_C2593, BMB171_C3226, BMB171_C4706.
- Adenosine => Adenine. Adenosine + H2O <=> Adenine + D-Ribose (R01245, EC 3.2.2.1). Catalysed by purine nucleosidase: BMB171_C2593, BMB171_C3226, BMB171_C4706.
- Adenosine <=> Adenine. Adenosine + Orthophosphate <=> Adenine + alpha-D-Ribose 1-phosphate (R01561, EC 2.4.2.1). Catalysed by purine-nucleoside phosphorylase: BMB171_C3751; purine-nucleoside phosphorylase: deoD; purine-nucleoside/S-methyl-5'-thioadenosine phosphorylase / adenosine deaminase: BMB171_C3565.
- Xanthine => Xanthosine 5'-phosphate. Xanthosine 5'-phosphate + Diphosphate <=> Xanthine + 5-Phospho-alpha-D-ribose 1-diphosphate (R02142, EC 2.4.2.22, 2.4.2.8). Catalysed by hypoxanthine phosphoribosyltransferase: hpt_2, hpt_1; xanthine phosphoribosyltransferase: xpt (BMB171_C1405).
- Xanthosine 5'-phosphate => Xanthosine. Xanthosine 5'-phosphate + H2O <=> Xanthosine + Orthophosphate (R02719, EC 3.1.3.5). Catalysed by 5'-nucleotidase: BMB171_C3767; 5'-nucleotidase / UDP-sugar diphosphatase: BMB171_C2836.
- Xanthosine => Xanthine. Xanthosine + H2O <=> Xanthine + D-Ribose (R02143, EC 3.2.2.1). Catalysed by purine nucleosidase: BMB171_C2593, BMB171_C3226, BMB171_C4706.
- Xanthosine <=> Xanthine. Xanthosine + Orthophosphate <=> Xanthine + alpha-D-Ribose 1-phosphate (R02297, EC 2.4.2.1). Catalysed by purine-nucleoside phosphorylase: BMB171_C3751; purine-nucleoside phosphorylase: deoD.
- Carbamoyl phosphate => HCO3- + Ammonia. ATP + Ammonia + HCO3- <=> ADP + Carbamoyl phosphate + H2O (R00150, EC 2.7.2.2). Catalysed by carbamate kinase: arcC (BMB171_C0351).
- P1,P4-Bis(5'-adenosyl)tetraphosphate => ADP. P1,P4-Bis(5'-adenosyl)tetraphosphate + H2O <=> 2 ADP (R00125, EC 3.6.1.41). Catalysed by bis(5'-nucleosyl)-tetraphosphatase (symmetrical): BMB171_C3995.
- ATP => dATP. ATP + Formate <=> dATP + CO2 + H2O (R11634, EC 1.1.98.6). Catalysed by ribonucleoside-triphosphate reductase (formate): BMB171_C3278.
- GMP => IMP. IMP + Ammonia + NADP+ <=> GMP + NADPH + H+ (R01134, EC 1.7.1.7). Catalysed by GMP reductase: guaC (BMB171_C5048).
- Guanosine => Guanine. Guanosine + H2O <=> Guanine + D-Ribose (R01677, EC 3.2.2.1). Catalysed by purine nucleosidase: BMB171_C2593, BMB171_C3226, BMB171_C4706.
- Guanine => GMP. GMP + Diphosphate <=> Guanine + 5-Phospho-alpha-D-ribose 1-diphosphate (R01229, EC 2.4.2.22, 2.4.2.8). Catalysed by hypoxanthine phosphoribosyltransferase: hpt_2, hpt_1; xanthine phosphoribosyltransferase: xpt.
- dGTP => dGMP. dGTP + H2O <=> dGMP + Diphosphate (R01855, EC 3.6.1.-). Catalysed by XTP/dITP diphosphohydrolase: BMB171_C4139.
- dGMP <=> Deoxyguanosine. dGMP + H2O <=> Deoxyguanosine + Orthophosphate (R01968, EC 3.1.3.5). Catalysed by 5'-nucleotidase: BMB171_C3767; 5'-nucleotidase / UDP-sugar diphosphatase: BMB171_C2836.
- Deoxyguanosine <=> dGMP. ATP + Deoxyguanosine <=> ADP + dGMP (R01967, EC 2.7.1.113). Catalysed by deoxyguanosine kinase: BMB171_C0015.
- dGMP <=> dGDP. ATP + dGMP <=> ADP + dGDP (R02090, EC 2.7.4.8). Catalysed by guanylate kinase: gmk.
- N6-Succino-2-amino-2'-deoxyadenylate => dZMP. N6-Succino-2-amino-2'-deoxyadenylate <=> dZMP + Fumarate (R12851, EC 4.3.2.2). Catalysed by adenylosuccinate lyase: purB_2.
- dZMP => dZDP. dZMP + ATP <=> dZDP + ADP (R12852, EC 2.7.4.8). Catalysed by guanylate kinase: gmk.
- dZDP => dZTP. dZDP + ATP <=> dZTP + ADP (R12853, EC 2.7.4.6). Catalysed by nucleoside-diphosphate kinase: ndk.
- Deoxyguanosine <=> Guanine. Deoxyguanosine + Orthophosphate <=> Guanine + 2-Deoxy-D-ribose 1-phosphate (R01969, EC 2.4.2.1). Catalysed by purine-nucleoside phosphorylase: BMB171_C3751; purine-nucleoside phosphorylase: deoD.
- GTP => Guanosine 3'-diphosphate 5'-triphosphate. ATP + GTP <=> AMP + Guanosine 3'-diphosphate 5'-triphosphate (R00429, EC 2.7.6.5). Catalysed by GTP diphosphokinase / guanosine-3',5'-bis(diphosphate) 3'-diphosphatase: relA (BMB171_C4070); GTP pyrophosphokinase: BMB171_C1057, BMB171_C4006.
- Guanosine 3'-diphosphate 5'-triphosphate <=> Guanosine 3',5'-bis(diphosphate). Guanosine 3'-diphosphate 5'-triphosphate + H2O <=> Guanosine 3',5'-bis(diphosphate) + Orthophosphate (R03409, EC 3.6.1.11, 3.6.1.40). Catalysed by exopolyphosphatase / guanosine-5'-triphosphate,3'-diphosphate pyrophosphatase: BMB171_C3658.
- Guanosine 3',5'-bis(diphosphate) <=> GDP. Guanosine 3',5'-bis(diphosphate) + H2O <=> GDP + Diphosphate (R00336, EC 3.1.7.2). Catalysed by GTP diphosphokinase / guanosine-3',5'-bis(diphosphate) 3'-diphosphatase: relA.
- GTP => dGTP. GTP + Formate <=> dGTP + CO2 + H2O (R11633, EC 1.1.98.6). Catalysed by ribonucleoside-triphosphate reductase (formate): BMB171_C3278.
- ITP => IDP. ITP + H2O <=> IDP + Orthophosphate (R00719, EC 3.6.1.73). Catalysed by inosine/xanthosine triphosphatase: BMB171_C4334.
- IDP <=> ITP. ATP + IDP <=> ADP + ITP (R00722, EC 2.7.4.6). Catalysed by nucleoside-diphosphate kinase: ndk.
- ITP => IMP. ITP + H2O <=> IMP + Diphosphate (R00720, EC 3.6.1.66). Catalysed by XTP/dITP diphosphohydrolase: BMB171_C4139.
- ADP-ribose => D-Ribose 5-phosphate. ADP-ribose + H2O <=> AMP + D-Ribose 5-phosphate (R01054, EC 3.6.1.13, 3.6.1.-). Catalysed by ADP-ribose diphosphatase: BMB171_C3761.
- alpha-D-Ribose 1-phosphate <=> D-Ribose 5-phosphate (R01057, EC 5.4.2.2, 5.4.2.7). Catalysed by phosphoglucomutase: BMB171_C4534; phosphopentomutase: deoB (BMB171_C3753).
- XTP => Xanthosine 5'-phosphate. XTP + H2O <=> Xanthosine 5'-phosphate + Diphosphate (R02720, EC 3.6.1.66). Catalysed by XTP/dITP diphosphohydrolase: BMB171_C4139.
- dIDP <=> dITP. ATP + dIDP <=> ADP + dITP (R03530, EC 2.7.4.6). Catalysed by nucleoside-diphosphate kinase: ndk.
- dITP => 2'-Deoxyinosine 5'-phosphate. dITP + H2O <=> 2'-Deoxyinosine 5'-phosphate + Diphosphate (R03531, EC 3.6.1.66). Catalysed by XTP/dITP diphosphohydrolase: BMB171_C4139.
- 2',3'-Cyclic AMP => 3'-AMP. 2',3'-Cyclic AMP + H2O <=> 3'-AMP (R03537, EC 3.1.4.16). Catalysed by 2',3'-cyclic-nucleotide 2'-phosphodiesterase / 3'-nucleotidase: BMB171_C2450, BMB171_C3357, cpdB (BMB171_C3788); 2',3'-cyclic-nucleotide 2'-phosphodiesterase: BMB171_C3446.
- 3'-AMP => Adenosine. 3'-AMP + H2O <=> Adenosine + Orthophosphate (R01562, EC 3.1.3.6). Catalysed by 2',3'-cyclic-nucleotide 2'-phosphodiesterase / 3'-nucleotidase: BMB171_C2450, BMB171_C3357, cpdB.
- 2',3'-Cyclic GMP => Guanosine 3'-phosphate. 2',3'-Cyclic GMP + H2O <=> Guanosine 3'-phosphate (R05135, EC 3.1.4.16). Catalysed by 2',3'-cyclic-nucleotide 2'-phosphodiesterase / 3'-nucleotidase: BMB171_C2450, BMB171_C3357, cpdB; 2',3'-cyclic-nucleotide 2'-phosphodiesterase: BMB171_C3446.
- Guanosine 3'-phosphate => Guanosine. Guanosine 3'-phosphate + H2O <=> Guanosine + Orthophosphate (R02148, EC 3.1.3.6). Catalysed by 2',3'-cyclic-nucleotide 2'-phosphodiesterase / 3'-nucleotidase: BMB171_C2450, BMB171_C3357, cpdB.
- Sulfate => Adenylyl sulfate. ATP + Sulfate <=> Diphosphate + Adenylyl sulfate (R00529, EC 2.7.7.4). Catalysed by sulfate adenylyltransferase: sat (BMB171_C1259).
- Adenylyl sulfate => 3'-Phosphoadenylyl sulfate. ATP + Adenylyl sulfate <=> ADP + 3'-Phosphoadenylyl sulfate (R00509, EC 2.7.1.25). Catalysed by adenylylsulfate kinase: cysC (BMB171_C1260).

Modules complete in this genome:
- De novo purine biosynthesis, PRPP + glutamine => IMP (M00048)
- Adenine ribonucleotide biosynthesis, IMP => ADP,ATP (M00049)
- Guanine ribonucleotide biosynthesis, IMP => GDP,GTP (M00050)
- Deoxyribonucleotide biosynthesis, ADP/GDP/CDP/UDP => dATP/dGTP/dCTP/dUTP (M00053)
- PRPP biosynthesis, ribose-5P => PRPP (M00005)
